AGORA2 Escherichia coli KTE113: Aminobenzoate degradation
Organism: Escherichia coli KTE113
4 reactions and 7 genes.

- 4-hydroxybenzoate + H+ <-> CO2 + Phenol in the cytosol. 4 hydroxybenzoate carboxy lyase phenol forming, encoded by WP_000934942.1 or WIE_RS00835. MetaNetX MNXR7063.
- 4-nitrophenyl phosphate(2-) + H2O -> H+ + phosphate + 4-Hydroxynitrobenzene, p-Nitrophenol in the cytosol. 4-Nitrophenyl phosphate phosphohydrolase (EC 3.1.3.1, 3.1.3.2, 3.1.3.41), encoded by (WP_001295821.1 or WIE_RS20030) or WP_000114251.1. MetaNetX MNXR6332.
- anthranilate + ATP <-> N-Adenylylanthranilate + Diphosphate in the cytosol. ATP:anthranilate N-adenylyltransferase, encoded by WIE_RS21085.
- Benzamide + H2O -> benzoate + Ammonium in the cytosol. Acylamide aminohydrolase (EC 3.5.1.4), encoded by WIE_RS20720. MetaNetX MNXR93869.